2-Oxocarboxylic acid metabolism in an organism or community that the file does not name
Subsystem of model_spneumoniaeR6 (BioSystemsUM/BioISO), a genome-scale metabolic model of an organism or community that the file does not name. It holds 17 reactions and 12 genes.

1. (2R,3S)-3-Isopropylmalate+NAD+=>(2S)-2-Isopropyl-3-oxosuccinate+NADH+H+ (R04426_C3_cytop), EC 1.1.1.85
   (2R,3S)-3-Isopropylmalate + NAD+ => NADH + (2S)-2-Isopropyl-3-oxosuccinate + H+  (cytoplasmic)
   Genes: leuB
   KEGG R04426

2. (2S)-2-Isopropyl-3-oxosuccinate=>4-Methyl-2-oxopentanoate+CO2 (R01652_C3_cytop), EC 1.1.1.85
   (2S)-2-Isopropyl-3-oxosuccinate => 4-Methyl-2-oxopentanoate + CO2  (cytoplasmic)
   Genes: leuB or spr1140
   KEGG R01652

3. 4-Methyl-2-oxopentanoate+L-Glutamate=>L-Leucine+2-Oxoglutarate (R01090_C3_cytop), EC 2.6.1.42, 2.6.1.6
   4-Methyl-2-oxopentanoate + L-Glutamate => 2-Oxoglutarate + L-Leucine  (cytoplasmic)
   Genes: ilvE
   KEGG R01090

4. L-Phenylalanine+2-Oxoglutarate<=>Phenylpyruvate+L-Glutamate (R00694_C3_cytop), EC 2.6.1.1, 2.6.1.5, 2.6.1.57, 2.6.1.9
   2-Oxoglutarate + L-Phenylalanine <=> Phenylpyruvate + L-Glutamate  (cytoplasmic)
   Genes: aspC or spr1404 or aspB
   KEGG R00694

5. (S)-3-Methyl-2-oxopentanoicacid+L-Glutamate=>L-Isoleucine+2-Oxoglutarate (R02199_C3_cytop), EC 2.6.1.42
   (S)-3-Methyl-2-oxopentanoic acid + L-Glutamate => 2-Oxoglutarate + L-Isoleucine  (cytoplasmic)
   Genes: ilvE
   KEGG R02199

6. Oxaloacetate+L-Glutamate=>L-Aspartate+2-Oxoglutarate (R00355_C3_cytop), EC 2.6.1.1
   Oxaloacetate + L-Glutamate => 2-Oxoglutarate + L-Aspartate  (cytoplasmic)
   Genes: spr1404 or aspC or aspB
   KEGG R00355

7. ATP+L-Aspartate=>ADP+4-Phospho-L-aspartate (R00480_C3_cytop), EC 2.7.2.4
   L-Aspartate + ATP => 4-Phospho-L-aspartate + ADP  (cytoplasmic)
   Genes: lysC
   KEGG R00480

8. 4-Phospho-L-aspartate+NADPH+H+=>L-Aspartate4-semialdehyde+Orthophosphate+NADP+ (R02291_C3_cytop), EC 1.2.1.11
   H+ + 4-Phospho-L-aspartate + NADPH => NADP+ + L-Aspartate 4-semialdehyde + Orthophosphate  (cytoplasmic)
   Genes: asd
   KEGG R02291

9. 3-Methyl-2-oxobutanoicacid+L-Glutamate=>L-Valine+2-Oxoglutarate (R01214_C3_cytop), EC 2.6.1.42, 2.6.1.6
   3-Methyl-2-oxobutanoic acid + L-Glutamate => L-Valine + 2-Oxoglutarate  (cytoplasmic)
   Genes: ilvE
   KEGG R01214

10. (R)-2,3-Dihydroxy-3-methylpentanoate+NADP+<=>(R)-3-Hydroxy-3-methyl-2-oxopentanoate+NADPH+H+ (R05068_C3_cytop), EC 1.1.1.86
   NADP+ + (R)-2,3-Dihydroxy-3-methylpentanoate <=> H+ + NADPH + (R)-3-Hydroxy-3-methyl-2-oxopentanoate  (cytoplasmic)
   Genes: ilvC
   KEGG R05068

11. (S)-2-Aceto-2-hydroxybutanoate<=>(R)-3-Hydroxy-3-methyl-2-oxopentanoate (R05069_C3_cytop), EC 1.1.1.86, 5.4.99.3
   (S)-2-Aceto-2-hydroxybutanoate <=> (R)-3-Hydroxy-3-methyl-2-oxopentanoate  (cytoplasmic)
   Genes: ilvC
   KEGG R05069

12. (R)-2,3-Dihydroxy-3-methylpentanoate=>(S)-3-Methyl-2-oxopentanoicacid+H2O (R05070_C3_cytop), EC 4.2.1.9
   (R)-2,3-Dihydroxy-3-methylpentanoate => H2O + (S)-3-Methyl-2-oxopentanoic acid  (cytoplasmic)
   Genes: ilvD
   KEGG R05070

13. Pyruvate+2-Oxobutanoate=>(S)-2-Aceto-2-hydroxybutanoate+CO2 (R08648_C3_cytop), EC 2.2.1.6
   Pyruvate + 2-Oxobutanoate => (S)-2-Aceto-2-hydroxybutanoate + CO2  (cytoplasmic)
   Genes: ilvB and ilvH
   KEGG R08648

14. 2Pyruvate=>(S)-2-Acetolactate+CO2 (R00226_C3_cytop), EC 2.2.1.6
   2 Pyruvate => (S)-2-Acetolactate + CO2  (cytoplasmic)
   Genes: ilvB and ilvH
   KEGG R00226

15. (S)-2-Acetolactate=>3-Hydroxy-3-methyl-2-oxobutanoicacid (R05071_C3_cytop), EC 1.1.1.86, 5.4.99.3
   (S)-2-Acetolactate => 3-Hydroxy-3-methyl-2-oxobutanoic acid  (cytoplasmic)
   Genes: ilvC
   KEGG R05071

16. 3-Hydroxy-3-methyl-2-oxobutanoicacid+NADPH+H+=>(R)-2,3-Dihydroxy-3-methylbutanoate+NADP+ (R04440_C3_cytop), EC 1.1.1.86
   3-Hydroxy-3-methyl-2-oxobutanoic acid + H+ + NADPH => NADP+ + (R)-2,3-Dihydroxy-3-methylbutanoate  (cytoplasmic)
   Genes: ilvC
   KEGG R04440

17. (R)-2,3-Dihydroxy-3-methylbutanoate=>3-Methyl-2-oxobutanoicacid+H2O (R04441_C3_cytop), EC 4.2.1.9
   (R)-2,3-Dihydroxy-3-methylbutanoate => H2O + 3-Methyl-2-oxobutanoic acid  (cytoplasmic)
   Genes: ilvD
   KEGG R04441

Genes: leuB, spr1140, ilvC, lysC, ilvD, asd, ilvE, spr1404, aspC, aspB, ilvB, ilvH